# Vitamin B6 metabolism - Erwinia pyrifoliae Ep1/96
KEGG pathway epy00750
Organism: Erwinia pyrifoliae Ep1/96 (Prokaryotes > Bacteria > Enterobacteria > Erwinia)
The steps and any description are KEGG's general ones. This genome's genes are matched to them by orthology.
Class: Metabolism > Metabolism of cofactors and vitamins

## Pyridoxal phosphate biosynthesis, erythrose-4P => pyridoxal-P (module M00124, complete in this genome)
Step 1: D-Erythrose 4-phosphate <=> 4-Phospho-D-erythronate. D-Erythrose 4-phosphate + NAD+ + H2O <=> 4-Phospho-D-erythronate + NADH + H+ (R01825, EC 1.2.1.72). Catalysed by D-erythrose 4-phosphate dehydrogenase: epd (EpC_29670).
Step 2: 4-Phospho-D-erythronate <=> 2-Oxo-3-hydroxy-4-phosphobutanoate. 4-Phospho-D-erythronate + NAD+ <=> 2-Oxo-3-hydroxy-4-phosphobutanoate + NADH + H+ (R04210, EC 1.1.1.290). Catalysed by erythronate-4-phosphate dehydrogenase: pdxB (EpC_12230).
Step 3: 2-Oxo-3-hydroxy-4-phosphobutanoate <=> O-Phospho-4-hydroxy-L-threonine. O-Phospho-4-hydroxy-L-threonine + 2-Oxoglutarate <=> 2-Oxo-3-hydroxy-4-phosphobutanoate + L-Glutamate (R05085, EC 2.6.1.52). Catalysed by phosphoserine aminotransferase: serC (EpC_22750).
Step 4: O-Phospho-4-hydroxy-L-threonine => 2-Amino-3-oxo-4-phosphonooxybutyrate. O-Phospho-4-hydroxy-L-threonine + NAD+ <=> 2-Amino-3-oxo-4-phosphonooxybutyrate + NADH + H+ (R05681, EC 1.1.1.262). Catalysed by 4-hydroxythreonine-4-phosphate dehydrogenase: pdxA (EpC_07120).
Step 5: 2-Amino-3-oxo-4-phosphonooxybutyrate => 3-Amino-2-oxopropyl phosphate. 2-Amino-3-oxo-4-phosphonooxybutyrate <=> 3-Amino-2-oxopropyl phosphate + CO2 (R07406, EC 1.1.1.262). Catalysed by 4-hydroxythreonine-4-phosphate dehydrogenase: pdxA.
Step 6: 3-Amino-2-oxopropyl phosphate => Pyridoxine phosphate. 3-Amino-2-oxopropyl phosphate + 1-Deoxy-D-xylulose 5-phosphate <=> Pyridoxine phosphate + Orthophosphate + 2 H2O (R05838, EC 2.6.99.2). Catalysed by pyridoxine 5-phosphate synthase: pdxJ (EpC_10080).
Step 7: Pyridoxine phosphate => Pyridoxal phosphate. Pyridoxine phosphate + Oxygen <=> Hydrogen peroxide + Pyridoxal phosphate (R00278, EC 1.4.3.5). Catalysed by pyridoxamine 5'-phosphate oxidase: pdxH (EpC_18800).

## Further reactions
- O-Phospho-4-hydroxy-L-threonine => 4-Hydroxy-L-threonine. O-Phospho-4-hydroxy-L-threonine + H2O <=> 4-Hydroxy-L-threonine + Orthophosphate (R05086, EC 4.2.3.1). Catalysed by threonine synthase: thrC (EpC_06880).
- Pyridoxal => Pyridoxal phosphate. ATP + Pyridoxal <=> ADP + Pyridoxal phosphate (R00174, EC 2.7.1.35). Catalysed by pyridoxine kinase: pdxY (EpC_18780).
- Pyridoxine <=> Pyridoxal. Pyridoxine + Oxygen <=> Pyridoxal + Hydrogen peroxide (R01711, EC 1.4.3.5). Catalysed by pyridoxamine 5'-phosphate oxidase: pdxH.
- Pyridoxine => Pyridoxine phosphate. ATP + Pyridoxine <=> ADP + Pyridoxine phosphate (R01909, EC 2.7.1.35). Catalysed by pyridoxine kinase: pdxY.
- Pyridoxamine phosphate => Pyridoxal phosphate. Pyridoxamine phosphate + H2O + Oxygen <=> Pyridoxal phosphate + Ammonia + Hydrogen peroxide (R00277, EC 1.4.3.5). Catalysed by pyridoxamine 5'-phosphate oxidase: pdxH.
- Pyridoxamine <=> Pyridoxal. Pyridoxamine + H2O + Oxygen <=> Pyridoxal + Ammonia + Hydrogen peroxide (R01710, EC 1.4.3.5). Catalysed by pyridoxamine 5'-phosphate oxidase: pdxH.
- Pyridoxamine => Pyridoxamine phosphate. ATP + Pyridoxamine <=> ADP + Pyridoxamine phosphate (R02493, EC 2.7.1.35). Catalysed by pyridoxine kinase: pdxY.

## Modules complete in this genome
- Pyridoxal phosphate biosynthesis, erythrose-4P => pyridoxal-P (M00124)
